Methionine Metabolism in an organism or community that the file does not name
Subsystem of lane121s003968_megahit (franciscozorrilla/soil_auxo), a genome-scale metabolic model of an organism or community that the file does not name. It holds 23 reactions and 18 genes.
The model file names no subsystems; reactions are grouped by the subsystem or pathway that their identifiers have in BiGG, VMH, KEGG or MetaCyc, so a group may be only a fragment of its pathway.

1. 1 2 dihydroxy 3 keto 5 methylthiopentene dioxygenase  2 keto 4 methylthiobutyrate
   1 2 dihydroxy 3 keto 5 methylthiopentene + O2 => 2-keto-4-methylthiobutyrate + Formate  (cytosol)
   Genes: k141_172_flag_0_multi_280_9733_len_876979_244

2. Homoserine O trans acetylase, EC 2.3.1.31
   Acetyl-CoA + L-Homoserine => O Acetyl L homoserine + CoA  (cytosol)
   Genes: k141_111_flag_1_multi_291_7251_len_424469_211 or k141_146_flag_0_multi_290_9836_len_423401_297

3. O acetylhomoserine  thiol  lyase, EC 2.5.1.49
   O Acetyl L homoserine + Hydrogen sulfide => Acetate + H+ + L-Homocysteine  (cytosol)
   Genes: k141_146_flag_0_multi_290_9836_len_423401_298

4. Adenosylhomocysteinase, EC 3.3.1.1
   S-Adenosyl-L-homocysteine + H2O <=> Adenosine + L-Homocysteine  (cytosol)

5. Cystathionine beta synthase, EC 4.2.1.22
   L-Homocysteine + L-Serine => L-Cystathionine + H2O  (cytosol)
   Genes: k141_189_flag_1_multi_289_9910_len_386611_136

6. Cystathionine g lyase, EC 4.4.1.1
   L-Cystathionine + H2O => 2-Oxobutanoate + L-Cysteine + Ammonium  (cytosol)
   Genes: k141_111_flag_1_multi_291_7251_len_424469_131 or k141_189_flag_1_multi_289_9910_len_386611_137

7. O-succinylhomoserine lyase (L-cysteine), EC 2.5.1.48
   L-Cysteine + O-Succinyl-L-homoserine => L-Cystathionine + H+ + Succinate  (cytosol)
   Genes: k141_189_flag_1_multi_289_9910_len_386611_245

8. Cystathionine b-lyase, EC 4.4.1.8
   L-Cystathionine + H2O => L-Homocysteine + Ammonium + Pyruvate  (cytosol)
   Genes: k141_189_flag_1_multi_289_9910_len_386611_244 or k141_189_flag_1_multi_289_9910_len_386611_390

9. Methionine synthase, EC 2.1.1.13
   5-Methyltetrahydrofolate + L-Homocysteine => H+ + L-Methionine + 5,6,7,8-Tetrahydrofolate  (cytosol)
   Genes: k141_172_flag_0_multi_280_9733_len_876979_282 or k141_189_flag_1_multi_289_9910_len_386611_247

10. Methionine adenosyltransferase, EC 2.5.1.6
   ATP + H2O + L-Methionine => S-Adenosyl-L-methionine + Phosphate + Diphosphate  (cytosol)
   Genes: k141_111_flag_1_multi_291_7251_len_424469_246

11. Cytosine 5 methyltransferase, EC 2.1.1.37
   S-Adenosyl-L-methionine + Cytosine <=> 5-Methylcytosine + S-Adenosyl-L-homocysteine + H+  (cytosol)

12. S-adenosylhomocysteine nucleosidase, EC 3.2.2.9
   S-Adenosyl-L-homocysteine + H2O => Adenine + S-Ribosyl-L-homocysteine  (cytosol)
   Genes: k141_186_flag_0_multi_248_6246_len_680898_287 or k141_189_flag_1_multi_289_9910_len_386611_135

13. S-ribosylhomocysteine cleavage enzyme, EC 4.4.1.21
   S-Ribosyl-L-homocysteine => 4,5-dihydroxy-2,3-pentanedione + L-Homocysteine  (cytosol)
   Genes: k141_111_flag_1_multi_291_7251_len_424469_280

14. 4,5-dihydroxy-2,3-pentanedione cyclization (spontaneous)
   4,5-dihydroxy-2,3-pentanedione => (2R,4S)-2-methyl-2,4-dihydroxydihydrofuran-3-one  (cytosol)
   Genes: none (spontaneous)

15. (2R,4S)-2-methyl-2,3,3,4-tetrahydroxytetrahydrofuran synthesis (spontaneous)
   H2O + (2R,4S)-2-methyl-2,4-dihydroxydihydrofuran-3-one => (2R,4S)-2-methyl-2,3,3,4-tetrahydroxytetrahydrofuran  (cytosol)
   Genes: none (spontaneous)

16. O succinylhomoserine lyase  H2S, EC 2.5.1.-, 2.5.1.48
   Hydrogen sulfide + O-Succinyl-L-homoserine <=> L-Homocysteine + Succinate + H+  (cytosol)
   Genes: k141_189_flag_1_multi_289_9910_len_386611_245

17. Methionine g lyase, EC 4.4.1.11
   H2O + L-Methionine => 2-Oxobutanoate + Methanethiol + Ammonium  (cytosol)
   Genes: k141_111_flag_1_multi_291_7251_len_424469_131

18. Methionine oxidation (spontaneous)
   Hydrogen peroxide + L-Methionine => H2O + L-Methionine Sulfoxide  (cytosol)
   Genes: none (spontaneous)

19. L-methionine-S-oxide reductase, EC 1.8.4.13, 1.8.4.14
   L-Methionine Sulfoxide + Reduced thioredoxin => H2O + L-Methionine + Oxidized thioredoxin  (cytosol)
   Genes: k141_181_flag_1_multi_276_3072_len_206131_72 or k141_189_flag_1_multi_289_9910_len_386611_311

20. Methionine oxidation 2 (spontaneous)
   Hydrogen peroxide + L-Methionine => H2O + L-methionine-R-sulfoxide  (cytosol)
   Genes: none (spontaneous)

21. L-methionine-R-sulfoxide reductase, EC 1.8.4.14
   L-methionine-R-sulfoxide + Reduced thioredoxin => H2O + L-Methionine + Oxidized thioredoxin  (cytosol)
   Genes: k141_181_flag_1_multi_276_3072_len_206131_72 or k141_189_flag_1_multi_289_9910_len_386611_311

22. Homoserine O-succinyltransferase, EC 2.3.1.46
   L-Homoserine + Succinyl-CoA => CoA + O-Succinyl-L-homoserine  (cytosol)
   Genes: k141_146_flag_0_multi_290_9836_len_423401_297

23. O succinylhomoserine lyase  elimination   reversible, EC 2.5.1.48, 4.2.99.9
   H2O + O-Succinyl-L-homoserine => 2-Oxobutanoate + H+ + Ammonium + Succinate  (cytosol)
   Genes: k141_189_flag_1_multi_289_9910_len_386611_245